One subsystem of pfal_GV (Chenmengpin/computational-biology), a genome-scale metabolic model of Plasmodium falciparum 3D7: 4 reactions and 4 genes.

1. nucleoside-diphosphatase (GDP), EC 3.6.1.42, 3.6.1.5, 3.6.1.6
   GDP + H2O -> GMP + H+ + Phosphate  (cytosol)
   Genes: PF3D7_1322000 or PF3D7_1349100

2. nucleoside-diphosphatase (dGDP), EC 3.1.3.5, 3.6.1.6
   dGDP + H2O -> dGMP + H+ + Phosphate  (cytosol)
   Genes: PF3D7_1322000 or PF3D7_1349100

3. inorganic triphosphatase
   H2O + Inorganictriphosphate -> H+ + Phosphate + Diphosphate  (cytosol)
   Genes: PF3D7_1402000

4. ATP diphosphohydrolase-apyrase, EC 3.6.1.5
   ATP + 2 H2O -> AMP + 2 H+ + 2 Phosphate  (cytosol)
   Genes: E-NTPDase [PF3D7_1431800]

Subsystem: Catabolism of polyphosphates